SRR9219925.asm1 (Gibbons-Lab/2021_microbiome_course_data): Methylglyoxal Metabolism
Organism: an organism or community that the file does not name
6 reactions and 8 genes.
The model file names no subsystems; reactions are grouped by the subsystem or pathway that their identifiers have in BiGG, VMH, KEGG or MetaCyc, so a group may be only a fragment of its pathway.

- Aminoacetone + H2O + O2 → Hydrogen peroxide + Methylglyoxal + Ammonium in the cytosol. Aminoacetone:oxygen oxidoreductase(deaminating)(flavin-containing) (EC 1.4.3.21, 1.4.3.4, 1.4.3.6), no gene assigned.
- H+ + Methylglyoxal + NADPH → Acetol cytosol + NADP+ in the cytosol. Aldose reductase (methylglyoxal) (EC 1.1.1.-), encoded by k141_141_70 or k141_278_3 or k141_624_36 or k141_679_2 or k141_686_55.
- H+ + Methylglyoxal + NADH → D-Lactaldehyde + NAD+ in the cytosol. D-Lactaldehyde:NAD+ 1-oxidoreductase (EC 1.1.1.78, 1.1.1.79), encoded by k141_141_70 or k141_624_36.
- H+ + D-Lactaldehyde + NADH ⇌ (R)-Propane-1,2-diol + NAD+ in the cytosol. Lacaldehyde reductase (R-propane-1,2-diol forming) (EC 1.1.1.77), encoded by k141_508_18 or k141_624_36.
- Reduced glutathione + Methylglyoxal → (R)-S-Lactoylglutathione in the cytosol. Lactoylglutathione lyase (EC 4.4.1.5), encoded by k141_523_3.
- Dihydroxyacetone phosphate → Methylglyoxal + Phosphate in the cytosol. Methylglyoxal synthase (EC 4.2.3.3), encoded by k141_487_4 (can also be spontaneous).